AGORA2 Streptococcus pneumoniae GA14798: Valine, leucine, and isoleucine metabolism
Organism: Streptococcus pneumoniae GA14798
22 reactions and 12 genes.

1. dihydroxy-acid dehydratase (2,3-dihydroxy-3-methylbutanoate), EC 4.2.1.9
   (R)-2,3-Dihydroxy-3-methylbutanoate => 3-methyl-2-oxobutanoate + H2O  (cytosol)
   Genes: 760778.3.2036.peg

2. 3-methyl-2-oxobutanoate synthase, EC 2.3.3.13, 4.1.3.12
   3-Carboxy-3-hydroxy-4-methylpentanoate + CoA + H+ <=> 3-methyl-2-oxobutanoate + Acetyl-CoA + H2O  (cytosol)
   Genes: 760778.3.1112.peg or 760778.3.1113.peg

3. Valine Transaminase, EC 2.6.1.42, 2.6.1.6
   2-Oxoglutarate + L-valine <=> 3-methyl-2-oxobutanoate + L-glutamate  (cytosol)
   Genes: 760778.3.726_18.peg

4. Isoleucine Transaminase, EC 2.6.1.42
   2-Oxoglutarate + L-isoleucine <=> 3-methyl-2-oxopentanoate + L-glutamate  (cytosol)
   Genes: 760778.3.726_18.peg

5. 2-oxoisovalerate dehydrogenase (acylating; 3-methyl-2-oxopentanoate), EC 1.2.1.25
   3-methyl-2-oxopentanoate + CoA + NAD+ => 2-methylbutanoyl-CoA(4-) + CO2 + NADH  (cytosol)

6. Leucine Transaminase, EC 2.6.1.42, 2.6.1.6, 2.6.1.67
   2-Oxoglutarate + L-leucine <=> 4-methyl-2-oxopentanoate + L-glutamate  (cytosol)
   Genes: 760778.3.726_18.peg

7. 2-oxoisovalerate dehydrogenase (acylating; 4-methyl-2-oxopentaoate), EC 1.2.1.25
   4-methyl-2-oxopentanoate + CoA + NAD+ <=> CO2 + Isovaleryl-CoA + NADH  (cytosol)

8. (2R,3S)-3-methylmalate:NAD+ oxidoreductase
   D-erythro-3-Methylmalate + NAD+ => 2-Oxobutanoate + CO2 + NADH  (cytosol)
   Genes: 760778.3.1111.peg

9. (S)-2-Aceto-2-hydroxybutanoate pyruvate-lyase (carboxylating), EC 2.2.1.6
   2-Oxobutanoate + Hydroxy ethyl Thiamin diphosphate <=> (S)-2-Aceto-2-hydroxybutanoate + Thiamine diphosphate  (cytosol)
   Genes: 760778.3.435_6.peg or 760778.3.436_7.peg

10. (S)-2-Aceto-2-hydroxybutanoate isomerase, EC 1.1.1.86, 5.4.99.3
   (S)-2-Aceto-2-hydroxybutanoate <=> (R)-3-Hydroxy-3-methyl-2-oxopentanoate  (cytosol)
   Genes: SPAR37_RS05455

11. (R)-2,3-Dihydroxy-3-methylpentanoate:NADP+ oxidoreductase, EC 1.1.1.86
   (R)-2,3-Dihydroxy-3-methylpentanoate + NADP+ <=> (R)-3-Hydroxy-3-methyl-2-oxopentanoate + H+ + NADPH  (cytosol)
   Genes: SPAR37_RS05455

12. ketol-acid reductoisomerase (2-Acetolactate), EC 1.1.1.86
   (S)-2-Aceto-2-hydroxybutanoate + H+ + NADPH <=> (R)-2,3-Dihydroxy-3-methylpentanoate + NADP+  (cytosol)
   Genes: 760778.3.437.peg

13. Dihydroxy-acid dehydratase (2,3-dihydroxy-3-methylpentanoate), EC 4.2.1.9
   (R)-2,3-Dihydroxy-3-methylpentanoate => 3-methyl-2-oxopentanoate + H2O  (cytosol)
   Genes: 760778.3.2036.peg

14. pyruvatethiamin diphosphate acetaldehydetransferase, EC 2.2.1.6
   H+ + Pyruvate + Thiamine diphosphate => CO2 + Hydroxy ethyl Thiamin diphosphate  (cytosol)
   Genes: SPAR37_RS05450 and SPAR37_RS05445

15. 2-Acetolactate pyruvate-lyase (carboxylating), EC 2.2.1.6
   (S)-2-Acetolactate + Thiamine diphosphate <=> Hydroxy ethyl Thiamin diphosphate + Pyruvate  (cytosol)
   Genes: 760778.3.435_6.peg or 760778.3.436_7.peg

16. 3-isopropylmalate dehydrogenase (EC 1.1.1.85)
   3-Carboxy-2-hydroxy-4-methylpentanoate + NAD+ <=> 3-Carboxy-4-methyl-2-oxopentanoate + H+ + NADH  (cytosol)
   Genes: 760778.3.1111.peg

17. 2-Oxo-4-methyl-3-carboxypentanoate decarboxylation, EC 1.1.1.85
   3-Carboxy-4-methyl-2-oxopentanoate + H+ => 4-methyl-2-oxopentanoate + CO2  (cytosol)

18. 3-isopropylmalate dehydratase, EC 4.2.1.33
   3-Carboxy-2-hydroxy-4-methylpentanoate <=> 2-Isopropylmaleate + H2O  (cytosol)
   Genes: 760778.3.1109_16.peg

19. 2-isopropylmalate hydratase, EC 4.2.1.33
   2-Isopropylmaleate + H2O <=> 3-Carboxy-3-hydroxy-4-methylpentanoate  (cytosol)
   Genes: 760778.3.1109_16.peg

20. ketol-acid reductoisomerase (2,3-dihydroxy-3-methylbutanoate), EC 1.1.1.86
   (R)-2,3-Dihydroxy-3-methylbutanoate + NADP+ <=> (S)-2-Acetolactate + H+ + NADPH  (cytosol)
   Genes: 760778.3.437.peg

21. (S)-2-Acetolactate isomerase, EC 5.4.99.3, 1.1.1.86
   (S)-2-Acetolactate <=> 2-Oxo-3-hydroxyisovalerate  (cytosol)
   Genes: 760778.3.437.peg

22. ketol-acid reductoisomerase (2,3-dihydroxy-3-methylbutanoate), EC 1.1.1.86
   (R)-2,3-Dihydroxy-3-methylbutanoate + NADP+ <=> 2-Oxo-3-hydroxyisovalerate + H+ + NADPH  (cytosol)
   Genes: 760778.3.437.peg